# Cardiolipin Biosynthesis CL(8:0/10:0/12:0/18:2(9Z,11Z)) (SMP0226188)

Organism: Homo sapiens
Category: Metabolite Pathway / Metabolic

## Summary
Cardiolipin (CL) is an important component of the inner mitochondrial membrane where it constitutes about 20% of the total lipid composition. It is essential for the optimal function of numerous enzymes that are involved in mitochondrial energy metabolism (Wikipedia). Cardiolipin biosynthesis occurs mainly in the mitochondria, but there also exists an alternative synthesis route for CDP-diacylglycerol that takes place in the endoplasmic reticulum. This second route may supplement this pathway. All membrane-localized enzymes are coloured dark green in the image. First, dihydroxyacetone phosphate (or glycerone phosphate) from glycolysis is used by the cytosolic enzyme glycerol-3-phosphate dehydrogenase [NAD(+)] to synthesize sn-glycerol 3-phosphate. Second, the mitochondrial outer membrane enzyme glycerol-3-phosphate acyltransferase esterifies an acyl-group to the sn-1 position of sn-glycerol 3-phosphate to form 1-acyl-sn-glycerol 3-phosphate (lysophosphatidic acid or LPA). Third, the enzyme 1-acyl-sn-glycerol-3-phosphate acyltransferase converts LPA into phosphatidic acid (PA or 1,2-diacyl-sn-glycerol 3-phosphate) by esterifying an acyl-group to the sn-2 position of the glycerol backbone. PA is then transferred to the inner mitochondrial membrane to continue cardiolipin synthesis. Fourth, magnesium-dependent phosphatidate cytidylyltransferase catalyzes the conversion of PA into CDP-diacylglycerol. Fifth, CDP-diacylglycerol--glycerol-3-phosphate 3-phosphatidyltransferase synthesizes phosphatidylglycerophosphate (PGP). Sixth, phosphatidylglycerophosphatase and protein-tyrosine phosphatase dephosphorylates PGP to form phosphatidylglycerol (PG). Last, cardiolipin synthase catalyzes the synthesis of cardiolipin by transferring a phosphatidyl group from a second CDP-diacylglycerol to PG. It requires a divalent metal cation cofactor.

## Reactions among these elements
1. Dihydroxyacetone phosphate + NADH => Glycerol 3-phosphate + NAD; catalysed by Glycerol-3-phosphate dehydrogenase [NAD(+)], cytoplasmic (GPD1)
2. Octanoyl-CoA + Glycerol 3-phosphate => Coenzyme A + LysoPA(8:0/0:0); catalysed by Glycerol-3-phosphate acyltransferase (GPAM)

## Proteins
Glycerol-3-phosphate dehydrogenase [NAD(+)], cytoplasmic (GPD1, P21695); 1-Acyl-sn-glycerol-3-phosphate acyltransferase epsilon (AGPAT5, Q9NUQ2); Phosphatidate cytidylyltransferase 2 (CDS2, O95674); CDP-diacylglycerol--glycerol-3-phosphate 3-phosphatidyltransferase, mitochondrial (PGS1, Q32NB8); Phosphatidylglycerophosphatase and protein-tyrosine phosphatase 1 (PTPMT1, Q8WUK0); Cardiolipin synthase (CRLS1, Q9UJA2); Glycerol-3-phosphate acyltransferase

## Genes in the diagram
GPAM

## Metabolites
Coenzyme A; Cytidine monophosphate; Cytidine triphosphate; Decanoyl-CoA; Dihydroxyacetone phosphate; Glycerol 3-phosphate; Hydrogen Ion; LysoPA(8:0/0:0); NAD; NADH; Octanoyl-CoA; PA(8:0/10:0); PG(16:0/16:0); Phosphate; Pyrophosphate; Water

## References
PMID 16678169, PMID 21173190, PMID 22409430, PMID 16460752, PMID 24549054, PMID 7772607, PMID 14702039, PMID 17974005